One subsystem of GCF_964248465.1 (pascalaldo/bigg_models_data), a genome-scale metabolic model of an organism or community that the file does not name: 122 reactions and 172 genes.
The model file names no subsystems; reactions are grouped by the subsystem or pathway that their identifiers have in BiGG, VMH, KEGG or MetaCyc, so a group may be only a fragment of its pathway.

- 2 Hydroxymethyl phenol [extracellular space] + H+ [extracellular space] <-> 2 Hydroxymethyl phenol [cytosol] + H+ [cytosol]. 2  hydroxymethyl phenol transport inout via proton symport, no gene assigned.
- 2-Phosphoglycolate [extracellular space] + H+ [extracellular space] <-> 2-Phosphoglycolate [cytosol] + H+ [cytosol]. 2 Phosphoglycolate transport inout via proton symport, no gene assigned.
- N-Acetyl-D-glucosamine [extracellular space] + Phosphoenolpyruvate [cytosol] -> N-Acetyl-D-glucosamine 6-phosphate [cytosol] + Pyruvate [cytosol]. N-Acetyl-D-glucosamine transport via PEP:Pyr PTS, encoded by CLOINNGCF_964248465_04565 or (CLOINNGCF_964248465_06085 and CLOINNGCF_964248465_16505) or (CLOINNGCF_964248465_06085 and CLOINNGCF_964248465_10010 and CLOINNGCF_964248465_16505).
- D-Galactose [extracellular space] + Phosphoenolpyruvate [cytosol] <-> D-Galactose 6-phosphate [cytosol] + Pyruvate [cytosol]. Galactose transport via PTS, encoded by CLOINNGCF_964248465_06085 and CLOINNGCF_964248465_16505.
- Lactose [extracellular space] + Phosphoenolpyruvate [cytosol] <-> Lactose-6-phosphate [cytosol] + Pyruvate [cytosol]. Lactose transport via PEP:Pyr PTS, no gene assigned.
- Ala-Gln [extracellular space] + ATP [cytosol] + H2O [cytosol] -> ADP [cytosol] + Ala-Gln [cytosol] + H+ [cytosol] + Phosphate [cytosol]. Dipeptide transport via ABC system ala-gln, no gene assigned.
- L-alanylglycine [extracellular space] + ATP [cytosol] + H2O [cytosol] -> ADP [cytosol] + L-alanylglycine [cytosol] + H+ [cytosol] + Phosphate [cytosol]. Dipeptide transport via ABC system ala-gly, no gene assigned.
- Ala-His [extracellular space] + ATP [cytosol] + H2O [cytosol] -> ADP [cytosol] + Ala-His [cytosol] + H+ [cytosol] + Phosphate [cytosol]. Dipeptide transport via ABC system ala-his, no gene assigned.
- Ala-Leu [extracellular space] + ATP [cytosol] + H2O [cytosol] -> ADP [cytosol] + Ala-Leu [cytosol] + H+ [cytosol] + Phosphate [cytosol]. Dipeptide transport via ABC system ala-leu, no gene assigned.
- Ala-L-Thr-L [extracellular space] + ATP [cytosol] + H2O [cytosol] -> ADP [cytosol] + Ala-L-Thr-L [cytosol] + H+ [cytosol] + Phosphate [cytosol]. Dipeptide transport via ABC system ala-thr, no gene assigned.
- L-Alanine [extracellular space] + ATP [cytosol] + H2O [cytosol] -> ADP [cytosol] + L-Alanine [cytosol] + H+ [cytosol] + Phosphate [cytosol]. L-alanine transport via ABC system, encoded by CLOINNGCF_964248465_08315 or CLOINNGCF_964248465_08320 or CLOINNGCF_964248465_17755 or (CLOINNGCF_964248465_16210 and CLOINNGCF_964248465_16215 and CLOINNGCF_964248465_16220 and CLOINNGCF_964248465_16225 and CLOINNGCF_964248465_16230).
- Arbutin [extracellular space] + Phosphoenolpyruvate [cytosol] -> Arbutin 6-phosphate [cytosol] + Pyruvate [cytosol]. Arbutin transport via PEPPyr PTS, encoded by CLOINNGCF_964248465_02485 or (CLOINNGCF_964248465_06085 and CLOINNGCF_964248465_16505) or (CLOINNGCF_964248465_06085 and CLOINNGCF_964248465_11380 and CLOINNGCF_964248465_16505).
- L-Arabinose [extracellular space] + ATP [cytosol] + H2O [cytosol] -> ADP [cytosol] + L-Arabinose [cytosol] + H+ [cytosol] + Phosphate [cytosol]. L-arabinose transport via ABC system (EC 3.6.3.17), encoded by CLOINNGCF_964248465_04030 and CLOINNGCF_964248465_04035.
- L-Arabinose [extracellular space] + H+ [extracellular space] -> L-Arabinose [cytosol] + H+ [cytosol]. L-arabinose transport via proton symport, encoded by CLOINNGCF_964248465_04320.
- L-Ascorbate [extracellular space] + Phosphoenolpyruvate [cytosol] -> L-ascorbate-6-phosphate [cytosol] + Pyruvate [cytosol]. L-ascorbate transport via PEP:Pyr PTS, encoded by CLOINNGCF_964248465_02600 and CLOINNGCF_964248465_02605 and CLOINNGCF_964248465_06085 and CLOINNGCF_964248465_16505.
- L-Aspartate [extracellular space] + ATP [cytosol] + H2O [cytosol] -> ADP [cytosol] + L-Aspartate [cytosol] + H+ [cytosol] + Phosphate [cytosol]. L-aspartate transport via ABC system (EC 3.6.3.21), encoded by CLOINNGCF_964248465_08315 or CLOINNGCF_964248465_08320 or CLOINNGCF_964248465_17755 or (CLOINNGCF_964248465_12570 and CLOINNGCF_964248465_17750).
- ATP [cytosol] + Biotin [extracellular space] + H2O [cytosol] -> ADP [cytosol] + Biotin [cytosol] + H+ [cytosol] + Phosphate [cytosol]. Biotin ABC transporter, encoded by CLOINNGCF_964248465_08355 and CLOINNGCF_964248465_11350 and CLOINNGCF_964248465_11355 and CLOINNGCF_964248465_11360.
- ATP [cytosol] + Calcium [cytosol] + H2O [cytosol] -> ADP [cytosol] + Calcium [extracellular space] + H+ [cytosol] + Phosphate [cytosol]. Calcium efflux  via ABC system (EC 3.6.3.8), encoded by CLOINNGCF_964248465_07105.
- ATP [cytosol] + Cadmium [cytosol] + H2O [cytosol] -> ADP [cytosol] + Cadmium [extracellular space] + H+ [cytosol] + Phosphate [cytosol]. Cadmium transport out via ABC system (EC 3.6.3.3, 3.6.3.46), encoded by CLOINNGCF_964248465_09370.
- ATP [cytosol] + Choline sulfate [extracellular space] + H2O [cytosol] -> ADP [cytosol] + Choline sulfate [cytosol] + H+ [cytosol] + Phosphate [cytosol]. Choline sulfate transport in via ABC system, encoded by CLOINNGCF_964248465_09700 or CLOINNGCF_964248465_11875.
- ATP [cytosol] + L-Cysteine [extracellular space] + H2O [cytosol] -> ADP [cytosol] + L-Cysteine [cytosol] + H+ [cytosol] + Phosphate [cytosol]. L-cysteine transport via ABC system (EC 3.6.3.21), encoded by CLOINNGCF_964248465_08315 or CLOINNGCF_964248465_08320 or CLOINNGCF_964248465_11995 or CLOINNGCF_964248465_17755.
- D-Alanine [extracellular space] + H+ [extracellular space] -> D-Alanine [cytosol] + H+ [cytosol]. D-alanine transport via proton symport, encoded by CLOINNGCF_964248465_08165 or CLOINNGCF_964248465_09390.
- Ala L asp L [extracellular space] + ATP [cytosol] + H2O [cytosol] -> ADP [cytosol] + Ala L asp L [cytosol] + H+ [cytosol] + Phosphate [cytosol]. Dipeptide transport via ABC system  ala asp, encoded by CLOINNGCF_964248465_16125 and CLOINNGCF_964248465_16190 and CLOINNGCF_964248465_16195 and CLOINNGCF_964248465_16200.
- ATP [cytosol] + Gly glu L [extracellular space] + H2O [cytosol] -> ADP [cytosol] + Gly glu L [cytosol] + H+ [cytosol] + Phosphate [cytosol]. Dipeptide transport via ABC system  gly glu, encoded by CLOINNGCF_964248465_16125 and CLOINNGCF_964248465_16190 and CLOINNGCF_964248465_16195 and CLOINNGCF_964248465_16200.
- ATP [cytosol] + H2O [cytosol] + Met L ala L C8H16N2O3S [extracellular space] -> ADP [cytosol] + H+ [cytosol] + Met L ala L C8H16N2O3S [cytosol] + Phosphate [cytosol]. Dipeptide transport via ABC system  met ala, encoded by CLOINNGCF_964248465_16125 and CLOINNGCF_964248465_16190 and CLOINNGCF_964248465_16195 and CLOINNGCF_964248465_16200.
- ATP [cytosol] + Gly asp L [extracellular space] + H2O [cytosol] -> ADP [cytosol] + Gly asp L [cytosol] + H+ [cytosol] + Phosphate [cytosol]. Dipeptide transport via ABC system  gly asp, encoded by CLOINNGCF_964248465_16125 and CLOINNGCF_964248465_16190 and CLOINNGCF_964248465_16195 and CLOINNGCF_964248465_16200.
- ATP [cytosol] + Gly pro L C7H12N2O3 [extracellular space] + H2O [cytosol] -> ADP [cytosol] + Gly pro L C7H12N2O3 [cytosol] + H+ [cytosol] + Phosphate [cytosol]. Dipeptide transport via ABC system  gly pro L, encoded by CLOINNGCF_964248465_16125 and CLOINNGCF_964248465_16190 and CLOINNGCF_964248465_16195 and CLOINNGCF_964248465_16200.
- ATP [cytosol] + Cys Gly [extracellular space] + H2O [cytosol] -> ADP [cytosol] + Cys Gly [cytosol] + H+ [cytosol] + Phosphate [cytosol]. Dipeptide transport via ABC system  cgly, encoded by CLOINNGCF_964248465_16125 and CLOINNGCF_964248465_16190 and CLOINNGCF_964248465_16195 and CLOINNGCF_964248465_16200.
- Ala L glu L [extracellular space] + ATP [cytosol] + H2O [cytosol] -> ADP [cytosol] + Ala L glu L [cytosol] + H+ [cytosol] + Phosphate [cytosol]. Dipeptide transport via ABC system  ala glu, encoded by CLOINNGCF_964248465_16125 and CLOINNGCF_964248465_16190 and CLOINNGCF_964248465_16195 and CLOINNGCF_964248465_16200.
- ATP [cytosol] + Gly asn L [extracellular space] + H2O [cytosol] -> ADP [cytosol] + Gly asn L [cytosol] + H+ [cytosol] + Phosphate [cytosol]. Dipeptide transport via ABC system  gly asn, encoded by CLOINNGCF_964248465_16125 and CLOINNGCF_964248465_16190 and CLOINNGCF_964248465_16195 and CLOINNGCF_964248465_16200.
- H+ [extracellular space] + D-Serine [extracellular space] -> H+ [cytosol] + D-Serine [cytosol]. D-serine transport via proton symport, encoded by CLOINNGCF_964248465_09390.
- ATP [cytosol] + Fe2+ [extracellular space] + H2O [cytosol] -> ADP [cytosol] + Fe2+ [cytosol] + H+ [cytosol] + Phosphate [cytosol]. Iron (II) transport via ABC system, encoded by CLOINNGCF_964248465_01190 or CLOINNGCF_964248465_05865 or CLOINNGCF_964248465_07895 or CLOINNGCF_964248465_12625 or (CLOINNGCF_964248465_07890 and CLOINNGCF_964248465_07895).
- ATP [cytosol] + Iron (Fe3+) [extracellular space] + H2O [cytosol] -> ADP [cytosol] + Iron (Fe3+) [cytosol] + H+ [cytosol] + Phosphate [cytosol]. Iron (III) transport via ABC system (EC 3.6.3.30), encoded by CLOINNGCF_964248465_03290 or CLOINNGCF_964248465_03295 or CLOINNGCF_964248465_03300 or CLOINNGCF_964248465_11315 or (CLOINNGCF_964248465_03290 and CLOINNGCF_964248465_03295) or (CLOINNGCF_964248465_03290 and CLOINNGCF_964248465_03300) or (CLOINNGCF_964248465_03295 and CLOINNGCF_964248465_03300) or (CLOINNGCF_964248465_03290 and CLOINNGCF_964248465_03295 and CLOINNGCF_964248465_03300).
- ATP [cytosol] + 2 Citrate [extracellular space] + Iron (Fe3+) [extracellular space] + H2O [cytosol] -> ADP [cytosol] + 2 Citrate [cytosol] + Iron (Fe3+) [cytosol] + H+ [cytosol] + Phosphate [cytosol]. Iron  III  dicitrate transport via ABC system, encoded by CLOINNGCF_964248465_03290 or CLOINNGCF_964248465_03300 or (CLOINNGCF_964248465_03290 and CLOINNGCF_964248465_03300).
- D-Fructose [extracellular space] + Phosphoenolpyruvate [cytosol] -> D-Fructose 1-phosphate [cytosol] + Pyruvate [cytosol]. D-fructose transport via PEP:Pyr PTS, encoded by CLOINNGCF_964248465_05240 or CLOINNGCF_964248465_10760 or (CLOINNGCF_964248465_02630 and CLOINNGCF_964248465_08390) or (CLOINNGCF_964248465_06755 and CLOINNGCF_964248465_06760) or (CLOINNGCF_964248465_09985 and CLOINNGCF_964248465_09990) or (CLOINNGCF_964248465_10160 and CLOINNGCF_964248465_10165) or (CLOINNGCF_964248465_01855 and CLOINNGCF_964248465_01860 and CLOINNGCF_964248465_07845) or (CLOINNGCF_964248465_05235 and CLOINNGCF_964248465_06085 and CLOINNGCF_964248465_16505) or (CLOINNGCF_964248465_06085 and CLOINNGCF_964248465_10760 and CLOINNGCF_964248465_16505) or (CLOINNGCF_964248465_06085 and CLOINNGCF_964248465_12605 and CLOINNGCF_964248465_16505) or (CLOINNGCF_964248465_06085 and CLOINNGCF_964248465_12610 and CLOINNGCF_964248465_16505) or (CLOINNGCF_964248465_06085 and CLOINNGCF_964248465_12615 and CLOINNGCF_964248465_16505) or (CLOINNGCF_964248465_06085 and CLOINNGCF_964248465_16505 and CLOINNGCF_964248465_17050) or (CLOINNGCF_964248465_04775 and CLOINNGCF_964248465_10505 and CLOINNGCF_964248465_10510 and CLOINNGCF_964248465_14520) or (CLOINNGCF_964248465_11160 and CLOINNGCF_964248465_14620 and CLOINNGCF_964248465_16700 and CLOINNGCF_964248465_21585) or (CLOINNGCF_964248465_12495 and CLOINNGCF_964248465_12500 and CLOINNGCF_964248465_12505 and CLOINNGCF_964248465_12515) or (CLOINNGCF_964248465_06085 and CLOINNGCF_964248465_11050 and CLOINNGCF_964248465_11060 and CLOINNGCF_964248465_14515 and CLOINNGCF_964248465_16505).
- Galactitol [extracellular space] + Phosphoenolpyruvate [cytosol] -> Galactitol 1-phosphate [cytosol] + Pyruvate [cytosol]. Galactitol transport via PEP:Pyr PTS, encoded by (CLOINNGCF_964248465_06085 and CLOINNGCF_964248465_16505) or (CLOINNGCF_964248465_02810 and CLOINNGCF_964248465_10275 and CLOINNGCF_964248465_16860) or (CLOINNGCF_964248465_06570 and CLOINNGCF_964248465_06580 and CLOINNGCF_964248465_16860) or (CLOINNGCF_964248465_06580 and CLOINNGCF_964248465_13275 and CLOINNGCF_964248465_16855) or (CLOINNGCF_964248465_06085 and CLOINNGCF_964248465_06580 and CLOINNGCF_964248465_10275 and CLOINNGCF_964248465_16505 and CLOINNGCF_964248465_16860).
- D-Glucosamine [extracellular space] + Phosphoenolpyruvate [cytosol] -> D-Glucosamine 6-phosphate [cytosol] + Pyruvate [cytosol]. D-glucosamine transport via PEP:Pyr PTS, encoded by CLOINNGCF_964248465_11380 or (CLOINNGCF_964248465_06085 and CLOINNGCF_964248465_16505) or (CLOINNGCF_964248465_04565 and CLOINNGCF_964248465_06085 and CLOINNGCF_964248465_16505).
- ATP [cytosol] + D-Glucose [extracellular space] + H2O [cytosol] -> ADP [cytosol] + D-Glucose [cytosol] + H+ [cytosol] + Phosphate [cytosol]. D-glucose transport via ABC system (EC 3.6.3.17), encoded by CLOINNGCF_964248465_04430 or (CLOINNGCF_964248465_04030 and CLOINNGCF_964248465_04035 and CLOINNGCF_964248465_06670).
- D-Glucose [extracellular space] + Phosphoenolpyruvate [cytosol] -> D-Glucose 6-phosphate [cytosol] + Pyruvate [cytosol]. D-glucose transport via PEP:Pyr PTS, encoded by CLOINNGCF_964248465_04575 or CLOINNGCF_964248465_11380 or CLOINNGCF_964248465_12055 or CLOINNGCF_964248465_12535 or (CLOINNGCF_964248465_02485 and CLOINNGCF_964248465_04855) or (CLOINNGCF_964248465_06085 and CLOINNGCF_964248465_10010 and CLOINNGCF_964248465_16505) or (CLOINNGCF_964248465_06085 and CLOINNGCF_964248465_12605 and CLOINNGCF_964248465_16505) or (CLOINNGCF_964248465_06085 and CLOINNGCF_964248465_12610 and CLOINNGCF_964248465_16505) or (CLOINNGCF_964248465_06085 and CLOINNGCF_964248465_12615 and CLOINNGCF_964248465_16505) or (CLOINNGCF_964248465_06085 and CLOINNGCF_964248465_10010 and CLOINNGCF_964248465_12595 and CLOINNGCF_964248465_16505).
- ATP [cytosol] + L-Glutamine [extracellular space] + H2O [cytosol] -> ADP [cytosol] + L-Glutamine [cytosol] + H+ [cytosol] + Phosphate [cytosol]. L-glutamine transport via ABC system (EC 3.6.3.21), encoded by CLOINNGCF_964248465_08315 or CLOINNGCF_964248465_08320 or CLOINNGCF_964248465_11995 or CLOINNGCF_964248465_17755.
- ATP [cytosol] + L-Glutamate [extracellular space] + H2O [cytosol] -> ADP [cytosol] + L-Glutamate [cytosol] + H+ [cytosol] + Phosphate [cytosol]. L-glutamate transport via ABC system (EC 3.6.3.21), encoded by CLOINNGCF_964248465_08315 or CLOINNGCF_964248465_08320 or CLOINNGCF_964248465_17755 or (CLOINNGCF_964248465_12570 and CLOINNGCF_964248465_17750).
- L-Glutamate [extracellular space] + Sodium [extracellular space] -> L-Glutamate [cytosol] + Sodium [cytosol]. Na+/glutamate symport, encoded by CLOINNGCF_964248465_11340.
- ATP [cytosol] + Glycine betaine [extracellular space] + H2O [cytosol] -> ADP [cytosol] + Glycine betaine [cytosol] + H+ [cytosol] + Phosphate [cytosol]. Glycine betaine transport via ABC system, encoded by CLOINNGCF_964248465_09700 or CLOINNGCF_964248465_11875 or CLOINNGCF_964248465_20280 or (CLOINNGCF_964248465_09700 and CLOINNGCF_964248465_19815 and CLOINNGCF_964248465_19820).
- ATP [cytosol] + Glycerol 3-phosphate [extracellular space] + H2O [cytosol] -> ADP [cytosol] + Glycerol 3-phosphate [cytosol] + H+ [cytosol] + Phosphate [cytosol]. Sn-Glycerol 3-phosphate transport via ABC system (EC 3.6.3.20), encoded by CLOINNGCF_964248465_06670.
- ATP [cytosol] + Gly-Cys [extracellular space] + H2O [cytosol] -> ADP [cytosol] + Gly-Cys [cytosol] + Phosphate [cytosol]. Gly-Cys ABC transporters, no gene assigned.
- ATP [cytosol] + Gly-Gln [extracellular space] + H2O [cytosol] -> ADP [cytosol] + Gly-Gln [cytosol] + H+ [cytosol] + Phosphate [cytosol]. Dipeptide transport via ABC system gly-gln, no gene assigned.
- ATP [cytosol] + Glycine-glycine-glutamine tripeptide [extracellular space] + H2O [cytosol] -> ADP [cytosol] + Glycine-glycine-glutamine tripeptide [cytosol] + H+ [cytosol] + Phosphate [cytosol]. Tripeptide transport, no gene assigned.
- ATP [cytosol] + Gly-Leu [extracellular space] + H2O [cytosol] -> ADP [cytosol] + Gly-Leu [cytosol] + Phosphate [cytosol]. Gly-Leu ABC transporters, no gene assigned.
- ATP [cytosol] + Gly-Met [extracellular space] + H2O [cytosol] -> ADP [cytosol] + Gly-Met [cytosol] + H+ [cytosol] + Phosphate [cytosol]. Dipeptide transport via ABC system gly-met, no gene assigned.
- ATP [cytosol] + Gly-Phe [extracellular space] + H2O [cytosol] -> ADP [cytosol] + Gly-Phe [cytosol] + Phosphate [cytosol]. Gly-Phe ABC transporters, no gene assigned.
- ATP [cytosol] + Gly-Tyr [extracellular space] + H2O [cytosol] -> ADP [cytosol] + Gly-Tyr [cytosol] + Phosphate [cytosol]. Gly-Try ABC transporters, no gene assigned.
- ATP [cytosol] + Reduced glutathione [extracellular space] + H2O [cytosol] -> ADP [cytosol] + Reduced glutathione [cytosol] + H+ [cytosol] + Phosphate [cytosol]. Glutathione transport, encoded by CLOINNGCF_964248465_06110 or CLOINNGCF_964248465_11995 or CLOINNGCF_964248465_12570.
- Hydrogen sulfide [cytosol] <-> Hydrogen sulfide [extracellular space]. H2s transport (diffusion), spontaneous (no gene).
- ATP [cytosol] + H2O [cytosol] + L-Histidine [extracellular space] -> ADP [cytosol] + H+ [cytosol] + L-Histidine [cytosol] + Phosphate [cytosol]. L-histidine transport via ABC system (EC 3.6.3.21), encoded by CLOINNGCF_964248465_08315 or CLOINNGCF_964248465_08320 or CLOINNGCF_964248465_17755.
- H+ [extracellular space] + Hydroquinone [extracellular space] <-> H+ [cytosol] + Hydroquinone [cytosol]. Hydroquinone transport inout via proton symport, no gene assigned.
- ATP [cytosol] + H2O [cytosol] + L-Isoleucine [extracellular space] -> ADP [cytosol] + H+ [cytosol] + L-Isoleucine [cytosol] + Phosphate [cytosol]. L-isoleucine transport via ABC system, encoded by CLOINNGCF_964248465_08315 or CLOINNGCF_964248465_08320 or CLOINNGCF_964248465_17755 or (CLOINNGCF_964248465_16210 and CLOINNGCF_964248465_16215 and CLOINNGCF_964248465_16220 and CLOINNGCF_964248465_16225 and CLOINNGCF_964248465_16230).
- H+ [extracellular space] + L-Isoleucine [extracellular space] -> H+ [cytosol] + L-Isoleucine [cytosol]. L isoleucine reversible transport via proton symport, encoded by CLOINNGCF_964248465_04420 or CLOINNGCF_964248465_21800 or (CLOINNGCF_964248465_04415 and CLOINNGCF_964248465_04420).
- ATP [cytosol] + H2O [cytosol] + Myo-Inositol [extracellular space] -> ADP [cytosol] + H+ [cytosol] + Myo-Inositol [cytosol] + Phosphate [cytosol]. Inositol transport in via ABC transport, encoded by CLOINNGCF_964248465_04430.
- ATP [cytosol] + H2O [cytosol] + Potassium [extracellular space] -> ADP [cytosol] + H+ [cytosol] + Potassium [cytosol] + Phosphate [cytosol]. Potassium ABC transporter (EC 3.6.3.10, 3.6.3.12), encoded by CLOINNGCF_964248465_07500 or (CLOINNGCF_964248465_07490 and CLOINNGCF_964248465_07495).
- Potassium [extracellular space] <-> Potassium [cytosol]. Potassium transport via uniport (facilitated diffusion), encoded by CLOINNGCF_964248465_07465 or CLOINNGCF_964248465_15105 or (CLOINNGCF_964248465_07470 and CLOINNGCF_964248465_07475).
- ATP [cytosol] + H2O [cytosol] + L-Leucine [extracellular space] -> ADP [cytosol] + H+ [cytosol] + L-Leucine [cytosol] + Phosphate [cytosol]. L-leucine transport via ABC system, encoded by CLOINNGCF_964248465_08315 or CLOINNGCF_964248465_08320 or CLOINNGCF_964248465_17755 or (CLOINNGCF_964248465_16210 and CLOINNGCF_964248465_16215 and CLOINNGCF_964248465_16220 and CLOINNGCF_964248465_16225 and CLOINNGCF_964248465_16230).
- H+ [extracellular space] + L-Leucine [extracellular space] -> H+ [cytosol] + L-Leucine [cytosol]. L leucine reversible transport via proton symport, encoded by CLOINNGCF_964248465_04420 or CLOINNGCF_964248465_21800 or (CLOINNGCF_964248465_04415 and CLOINNGCF_964248465_04420).
- ATP [cytosol] + H2O [cytosol] + Lysine-glutamine-glycine tripeptide [extracellular space] -> ADP [cytosol] + H+ [cytosol] + Lysine-glutamine-glycine tripeptide [cytosol] + Phosphate [cytosol]. Tripeptide transport, no gene assigned.
- ATP [cytosol] + H2O [cytosol] + Maltoheptaose [extracellular space] -> ADP [cytosol] + H+ [cytosol] + Maltoheptaose [cytosol] + Phosphate [cytosol]. MALTHPabc, encoded by CLOINNGCF_964248465_04430.
- ATP [cytosol] + H2O [cytosol] + Maltohexaose [extracellular space] -> ADP [cytosol] + H+ [cytosol] + Maltohexaose [cytosol] + Phosphate [cytosol]. Maltohexaose transport via ABC system, encoded by CLOINNGCF_964248465_04300.
- ATP [cytosol] + H2O [cytosol] + Maltotriose [extracellular space] -> ADP [cytosol] + H+ [cytosol] + Maltotriose [cytosol] + Phosphate [cytosol]. Maltotriose transport via ABC system (EC 3.6.3), encoded by CLOINNGCF_964248465_04300.
- ATP [cytosol] + H2O [cytosol] + Maltose [extracellular space] -> ADP [cytosol] + H+ [cytosol] + Maltose [cytosol] + Phosphate [cytosol]. Maltose transport via ABC system (EC 3.6.3.19), encoded by CLOINNGCF_964248465_04300 or CLOINNGCF_964248465_04315 or CLOINNGCF_964248465_04430 or (CLOINNGCF_964248465_04030 and CLOINNGCF_964248465_04035 and CLOINNGCF_964248465_06670).
- Maltose [extracellular space] + Phosphoenolpyruvate [cytosol] -> Maltose 6'-phosphate [cytosol] + Pyruvate [cytosol]. Maltose transport via PEP:Pyr PTS, encoded by (CLOINNGCF_964248465_02485 and CLOINNGCF_964248465_04855) or (CLOINNGCF_964248465_02750 and CLOINNGCF_964248465_06085 and CLOINNGCF_964248465_16505) or (CLOINNGCF_964248465_06085 and CLOINNGCF_964248465_10010 and CLOINNGCF_964248465_12595 and CLOINNGCF_964248465_16505).
- 2 H+ [extracellular space] + L-Lactate [cytosol] + L-Malate [extracellular space] + Sodium [cytosol] -> 2 H+ [cytosol] + L-Lactate [extracellular space] + L-Malate [cytosol] + Sodium [extracellular space]. Malate HNa lactate antiporter, encoded by CLOINNGCF_964248465_11245.
- L-Malate [extracellular space] + Sodium [extracellular space] -> L-Malate [periplasm] + Sodium [periplasm]. Na+/malate symporter, no gene assigned.
- D-Mannose [extracellular space] + Phosphoenolpyruvate [cytosol] -> D-Mannose 6-phosphate [cytosol] + Pyruvate [cytosol]. D-mannose transport via PEP:Pyr PTS, encoded by (CLOINNGCF_964248465_02630 and CLOINNGCF_964248465_08390) or (CLOINNGCF_964248465_06760 and CLOINNGCF_964248465_09990) or (CLOINNGCF_964248465_09990 and CLOINNGCF_964248465_16080) or (CLOINNGCF_964248465_01855 and CLOINNGCF_964248465_01860 and CLOINNGCF_964248465_07845) or (CLOINNGCF_964248465_06085 and CLOINNGCF_964248465_12605 and CLOINNGCF_964248465_16505) or (CLOINNGCF_964248465_06085 and CLOINNGCF_964248465_12610 and CLOINNGCF_964248465_16505) or (CLOINNGCF_964248465_06085 and CLOINNGCF_964248465_12615 and CLOINNGCF_964248465_16505) or (CLOINNGCF_964248465_06085 and CLOINNGCF_964248465_14850 and CLOINNGCF_964248465_16505) or (CLOINNGCF_964248465_04775 and CLOINNGCF_964248465_10505 and CLOINNGCF_964248465_10510 and CLOINNGCF_964248465_14520) or (CLOINNGCF_964248465_06085 and CLOINNGCF_964248465_06755 and CLOINNGCF_964248465_10010 and CLOINNGCF_964248465_16505) or (CLOINNGCF_964248465_11160 and CLOINNGCF_964248465_14620 and CLOINNGCF_964248465_16700 and CLOINNGCF_964248465_21585) or (CLOINNGCF_964248465_12495 and CLOINNGCF_964248465_12500 and CLOINNGCF_964248465_12505 and CLOINNGCF_964248465_12515).
- ATP [cytosol] + H2O [cytosol] + L-Methionine Sulfoxide [extracellular space] -> ADP [cytosol] + H+ [cytosol] + L-Methionine Sulfoxide [cytosol] + Phosphate [cytosol]. L-Methionine S-oxide transport via ABC system, encoded by CLOINNGCF_964248465_07955.
- ATP [cytosol] + H2O [cytosol] + L-methionine-R-sulfoxide [extracellular space] -> ADP [cytosol] + H+ [cytosol] + L-methionine-R-sulfoxide [cytosol] + Phosphate [cytosol]. L-Methionine R-oxide transport via ABC system, encoded by CLOINNGCF_964248465_07955.
- ATP [cytosol] + H2O [cytosol] + L Methionine S oxide [extracellular space] -> ADP [cytosol] + H+ [cytosol] + L Methionine S oxide [cytosol] + Phosphate [cytosol]. L methionine S oxide transport via ABC system, encoded by CLOINNGCF_964248465_07945 or CLOINNGCF_964248465_17755.
- ATP [cytosol] + H2O [cytosol] + L-Methionine [extracellular space] -> ADP [cytosol] + H+ [cytosol] + L-Methionine [cytosol] + Phosphate [cytosol]. L-methionine transport via ABC system, encoded by CLOINNGCF_964248465_07945 or CLOINNGCF_964248465_08315 or CLOINNGCF_964248465_08320 or CLOINNGCF_964248465_17755 or CLOINNGCF_964248465_19095 or (CLOINNGCF_964248465_07945 and CLOINNGCF_964248465_07950) or (CLOINNGCF_964248465_07955 and CLOINNGCF_964248465_19095).
- Magnesium [cytosol] <-> Magnesium [extracellular space]. Magnesium transport in/out via permease (no H+), encoded by CLOINNGCF_964248465_07555 or CLOINNGCF_964248465_09405 or CLOINNGCF_964248465_10900 or CLOINNGCF_964248465_12110 or CLOINNGCF_964248465_17980.
- D-Mannitol [extracellular space] + Phosphoenolpyruvate [cytosol] -> D-Mannitol 1-phosphate [cytosol] + Pyruvate [cytosol]. Mannitol transport via PEP:Pyr PTS, encoded by CLOINNGCF_964248465_04675 or (CLOINNGCF_964248465_06085 and CLOINNGCF_964248465_16505) or (CLOINNGCF_964248465_04670 and CLOINNGCF_964248465_06085 and CLOINNGCF_964248465_16505) or (CLOINNGCF_964248465_04675 and CLOINNGCF_964248465_06085 and CLOINNGCF_964248465_16505).
- ATP [cytosol] + H2O [cytosol] + Manganese [extracellular space] -> ADP [cytosol] + H+ [cytosol] + Manganese [cytosol] + Phosphate [cytosol]. Manganese transport via ABC system (EC 3.6.3.35), encoded by CLOINNGCF_964248465_00020 or CLOINNGCF_964248465_03300 or CLOINNGCF_964248465_16375.
- ATP [cytosol] + H2O [cytosol] + Methanesulfonate [extracellular space] -> ADP [cytosol] + H+ [cytosol] + Methanesulfonate [cytosol] + Phosphate [cytosol]. Methanesulfonate transport via ABC system, encoded by CLOINNGCF_964248465_12405.
- 2 H+ [extracellular space] + Sodium [cytosol] -> 2 H+ [cytosol] + Sodium [extracellular space]. Sodium proton antiporter (H:NA is 2), encoded by CLOINNGCF_964248465_18810.
- ATP [cytosol] + H2O [cytosol] + Phosphate [extracellular space] -> ADP [cytosol] + H+ [cytosol] + 2 Phosphate [cytosol]. Phosphate transport via ABC system (EC 3.6.3.27), encoded by CLOINNGCF_964248465_01795 or CLOINNGCF_964248465_01800 or CLOINNGCF_964248465_01805 or CLOINNGCF_964248465_06260 or CLOINNGCF_964248465_14420 or (CLOINNGCF_964248465_01795 and CLOINNGCF_964248465_01810).
- ATP [cytosol] + H2O [cytosol] + Proline-histidine-glutamine tripeptide [extracellular space] -> ADP [cytosol] + H+ [cytosol] + Phosphate [cytosol] + Proline-histidine-glutamine tripeptide [cytosol]. Tripeptide Opp3 transport, encoded by CLOINNGCF_964248465_16190.
- ATP [cytosol] + H2O [cytosol] + L-Proline [extracellular space] -> ADP [cytosol] + H+ [cytosol] + Phosphate [cytosol] + L-Proline [cytosol]. L-proline transport via ABC system, encoded by CLOINNGCF_964248465_08315 or CLOINNGCF_964248465_08320 or CLOINNGCF_964248465_09700 or CLOINNGCF_964248465_17755 or (CLOINNGCF_964248465_09705 and CLOINNGCF_964248465_19690).
- ATP [cytosol] + H2O [cytosol] + Putrescine [extracellular space] -> ADP [cytosol] + H+ [cytosol] + Phosphate [cytosol] + Putrescine [cytosol]. Putrescine transport via ABC system (EC 3.6.3.31), encoded by CLOINNGCF_964248465_11315 or CLOINNGCF_964248465_15165 or (CLOINNGCF_964248465_11315 and CLOINNGCF_964248465_21845) or (CLOINNGCF_964248465_21845 and CLOINNGCF_964248465_22000) or (CLOINNGCF_964248465_21835 and CLOINNGCF_964248465_21840 and CLOINNGCF_964248465_21845).
- H+ [extracellular space] + Raffinose [extracellular space] -> H+ [cytosol] + Raffinose [cytosol]. Raffinose transport in via proton symport, no gene assigned.
- H+ [extracellular space] + Riboflavin C17H20N4O6 [extracellular space] -> H+ [cytosol] + Riboflavin C17H20N4O6 [cytosol]. Riboflavin transport in via proton symport, encoded by CLOINNGCF_964248465_20790 or (CLOINNGCF_964248465_11350 and CLOINNGCF_964248465_11355 and CLOINNGCF_964248465_11360).
- Phosphoenolpyruvate [cytosol] + Salicin [extracellular space] -> Pyruvate [cytosol] + Salicin 6-phosphate [cytosol]. Salicin transport via PEP:Pyr PTS, encoded by CLOINNGCF_964248465_02485 or (CLOINNGCF_964248465_06085 and CLOINNGCF_964248465_16505) or (CLOINNGCF_964248465_06085 and CLOINNGCF_964248465_11380 and CLOINNGCF_964248465_16505).
- ATP [cytosol] + H2O [cytosol] + Serine-glutamine-glycine tripeptide [extracellular space] -> ADP [cytosol] + H+ [cytosol] + Phosphate [cytosol] + Serine-glutamine-glycine tripeptide [cytosol]. Tripeptide transport, encoded by CLOINNGCF_964248465_16190.
- ATP [cytosol] + H2O [cytosol] + Iron bound extracellular staphyloferrin A [extracellular space] -> ADP [cytosol] + Fe2+ [cytosol] + H+ [cytosol] + Phosphate [cytosol] + Staphyloferrin A [cytosol]. Siderophore Mediated Iron Acquisition: Staphyloferrin B transport via ABC, encoded by CLOINNGCF_964248465_01190.
- ATP [cytosol] + H2O [cytosol] + Staphyloferrin A [cytosol] -> ADP [cytosol] + H+ [cytosol] + Phosphate [cytosol] + Staphyloferrin A [extracellular space]. Siderophore Mediated Iron Acquisition: Staphyloferrin A export, encoded by CLOINNGCF_964248465_01190.
- Staphyloferrin A [cytosol] -> Staphyloferrin A [extracellular space]. STFRNAt, encoded by CLOINNGCF_964248465_20825.
- H+ [extracellular space] + Sulfate [extracellular space] -> H+ [cytosol] + Sulfate [cytosol]. Sulfate transport in via proton symport, encoded by CLOINNGCF_964248465_07450.
- ATP [cytosol] + H2O [cytosol] + Spermidine [extracellular space] -> ADP [cytosol] + H+ [cytosol] + Phosphate [cytosol] + Spermidine [cytosol]. Spermidine transport via ABC system (EC 3.6.3.31), encoded by CLOINNGCF_964248465_15165 or CLOINNGCF_964248465_21835 or CLOINNGCF_964248465_21845 or (CLOINNGCF_964248465_11315 and CLOINNGCF_964248465_21845) or (CLOINNGCF_964248465_21845 and CLOINNGCF_964248465_22000).
- Phosphoenolpyruvate [cytosol] + Sucrose [extracellular space] -> Pyruvate [cytosol] + Sucrose 6-phosphate [cytosol]. Sucrose transport via PEP:Pyr PTS, encoded by (CLOINNGCF_964248465_06085 and CLOINNGCF_964248465_16505) or (CLOINNGCF_964248465_04565 and CLOINNGCF_964248465_06085 and CLOINNGCF_964248465_16505).
- ATP [cytosol] + H2O [cytosol] + Sulfoacetate [extracellular space] -> ADP [cytosol] + H+ [cytosol] + Phosphate [cytosol] + Sulfoacetate [cytosol]. Sulfoacetate transport via ABC system, encoded by CLOINNGCF_964248465_12405.
- ATP [cytosol] + H2O [cytosol] + Sulfate [extracellular space] -> ADP [cytosol] + H+ [cytosol] + Phosphate [cytosol] + Sulfate [cytosol]. Sulfate transport via ABC system (EC 3.6.3.25), encoded by CLOINNGCF_964248465_10565 or CLOINNGCF_964248465_11315 or CLOINNGCF_964248465_15165.
- Sulfur [extracellular space] <-> Sulfur [cytosol]. Sulfur diffusion, spontaneous (no gene).
- Phosphoenolpyruvate [cytosol] + Trehalose [extracellular space] -> Pyruvate [cytosol] + Alpha,alpha'-Trehalose 6-phosphate [cytosol]. Trehalose transport via PEP:Pyr PTS (EC 2.7.1.69), encoded by CLOINNGCF_964248465_06085 and CLOINNGCF_964248465_16505.
- H+ [extracellular space] + Uracil [extracellular space] -> H+ [cytosol] + Uracil [cytosol]. Uracil transport in via proton symport, encoded by CLOINNGCF_964248465_07110.
- ATP [cytosol] + H2O [cytosol] + L-Valine [extracellular space] -> ADP [cytosol] + H+ [cytosol] + Phosphate [cytosol] + L-Valine [cytosol]. L-valine transport via ABC system, encoded by CLOINNGCF_964248465_08315 or CLOINNGCF_964248465_08320 or CLOINNGCF_964248465_17755 or (CLOINNGCF_964248465_16210 and CLOINNGCF_964248465_16215 and CLOINNGCF_964248465_16220 and CLOINNGCF_964248465_16225 and CLOINNGCF_964248465_16230).
- H+ [extracellular space] + L-Valine [extracellular space] -> H+ [cytosol] + L-Valine [cytosol]. L valine reversible transport via proton symport, encoded by CLOINNGCF_964248465_04420 or CLOINNGCF_964248465_21800 or (CLOINNGCF_964248465_04415 and CLOINNGCF_964248465_04420).
- H+ [extracellular space] + Xanthine [extracellular space] -> H+ [cytosol] + Xanthine [cytosol]. Xanthine transport in via proton symport, encoded by CLOINNGCF_964248465_03280.
- ATP [cytosol] + H2O [cytosol] + D-Xylose [extracellular space] -> ADP [cytosol] + H+ [cytosol] + Phosphate [cytosol] + D-Xylose [cytosol]. D-xylose transport via ABC system, encoded by (CLOINNGCF_964248465_00805 and CLOINNGCF_964248465_00815) or (CLOINNGCF_964248465_06095 and CLOINNGCF_964248465_06100 and CLOINNGCF_964248465_06105).
- H+ [extracellular space] + D-Xylose [extracellular space] -> H+ [cytosol] + D-Xylose [cytosol]. D-xylose transport in via proton symport, encoded by CLOINNGCF_964248465_04320.
- ATP [cytosol] + H2O [cytosol] + Zinc [extracellular space] -> ADP [cytosol] + H+ [cytosol] + Phosphate [cytosol] + Zinc [cytosol]. Zinc transport via ABC system (EC 3.6.3.5), encoded by CLOINNGCF_964248465_04710 or CLOINNGCF_964248465_06025 or CLOINNGCF_964248465_06145 or CLOINNGCF_964248465_09370 or CLOINNGCF_964248465_11705 or (CLOINNGCF_964248465_00025 and CLOINNGCF_964248465_06115) or (CLOINNGCF_964248465_05755 and CLOINNGCF_964248465_11705).
- Folate [extracellular space] -> Folate [cytosol]. Facilitated diffusion, encoded by CLOINNGCF_964248465_11350 and CLOINNGCF_964248465_11355 and CLOINNGCF_964248465_11360.
- R Acetoin [extracellular space] + ATP [cytosol] + H2O [cytosol] -> R Acetoin [cytosol] + ADP [cytosol] + H+ [cytosol] + Phosphate [cytosol]. Acetoin transport via ABC system, encoded by CLOINNGCF_964248465_00075 or (CLOINNGCF_964248465_00080 and CLOINNGCF_964248465_02785 and CLOINNGCF_964248465_05580).
- R Acetoin [cytosol] + ATP [cytosol] + H2O [cytosol] -> R Acetoin [extracellular space] + ADP [cytosol] + H+ [cytosol] + Phosphate [cytosol]. Acetoin efflux  via ABC system, encoded by CLOINNGCF_964248465_00080 and CLOINNGCF_964248465_02785 and CLOINNGCF_964248465_05580.
- ATP [cytosol] + Choline [extracellular space] + H2O [cytosol] -> ADP [cytosol] + Choline [cytosol] + H+ [cytosol] + Phosphate [cytosol]. Choline transport via ABC system, encoded by CLOINNGCF_964248465_09700 or CLOINNGCF_964248465_11875 or CLOINNGCF_964248465_20280 or (CLOINNGCF_964248465_09700 and CLOINNGCF_964248465_19815 and CLOINNGCF_964248465_19820).
- ATP [cytosol] + Choline [cytosol] + H2O [cytosol] -> ADP [cytosol] + Choline [extracellular space] + H+ [cytosol] + Phosphate [cytosol]. T00114b, no gene assigned.
- Co2+ [cytosol] <-> Co2+ [extracellular space]. Cobalt (Co+2) transport via diffusion (extracellular to cytoplasm), encoded by CLOINNGCF_964248465_07555 or CLOINNGCF_964248465_09405 or CLOINNGCF_964248465_17980.
- ATP [cytosol] + Co2+ [extracellular space] + H2O [cytosol] -> ADP [cytosol] + Co2+ [cytosol] + H+ [cytosol] + Phosphate [cytosol]. Cobalt transport via ABC system, encoded by CLOINNGCF_964248465_03880 or (CLOINNGCF_964248465_00025 and CLOINNGCF_964248465_06115) or (CLOINNGCF_964248465_11350 and CLOINNGCF_964248465_11355 and CLOINNGCF_964248465_11360).
- ATP [cytosol] + Copper [extracellular space] + H2O [cytosol] -> ADP [cytosol] + Copper [cytosol] + H+ [cytosol] + Phosphate [cytosol]. Copper transport via ABC system (EC 3.6.3.4), encoded by CLOINNGCF_964248465_04175 or CLOINNGCF_964248465_12650.
- ATP [cytosol] + Copper [cytosol] + H2O [cytosol] -> ADP [cytosol] + Copper [extracellular space] + H+ [cytosol] + Phosphate [cytosol]. Copper export via ATPase (EC 3.6.3.4), encoded by CLOINNGCF_964248465_12650 or CLOINNGCF_964248465_15240.
- ATP [cytosol] + H2O [cytosol] + D-Methionine [extracellular space] -> ADP [cytosol] + H+ [cytosol] + D-Methionine [cytosol] + Phosphate [cytosol]. D-methionine transport via ABC system, encoded by CLOINNGCF_964248465_07945 or CLOINNGCF_964248465_17755 or CLOINNGCF_964248465_19095 or (CLOINNGCF_964248465_07945 and CLOINNGCF_964248465_07950) or (CLOINNGCF_964248465_07955 and CLOINNGCF_964248465_16560) or (CLOINNGCF_964248465_07955 and CLOINNGCF_964248465_16575).
- H+ [extracellular space] + D-Methionine [cytosol] -> H+ [cytosol] + D-Methionine [extracellular space]. Methionine antiporter, encoded by CLOINNGCF_964248465_16620.
- ATP [cytosol] + H2O [cytosol] + Nickel [extracellular space] -> ADP [cytosol] + H+ [cytosol] + Nickel [cytosol] + Phosphate [cytosol]. Nickel transport via ABC system (EC 3.6.3.24), encoded by CLOINNGCF_964248465_04710 or CLOINNGCF_964248465_06025 or CLOINNGCF_964248465_16575 or (CLOINNGCF_964248465_00025 and CLOINNGCF_964248465_06115).
- Nickel [cytosol] <-> Nickel [extracellular space]. Nickel transport in/out via permease(noH+), encoded by CLOINNGCF_964248465_07555.
- ATP [cytosol] + H2O [cytosol] + D-Ribose [extracellular space] -> ADP [cytosol] + H+ [cytosol] + Phosphate [cytosol] + D-Ribose [cytosol]. D-ribose transport via ABC system (EC 3.6.3.17), encoded by CLOINNGCF_964248465_00805 or CLOINNGCF_964248465_00810 or CLOINNGCF_964248465_04430 or CLOINNGCF_964248465_05755 or (CLOINNGCF_964248465_00805 and CLOINNGCF_964248465_06685) or (CLOINNGCF_964248465_00805 and CLOINNGCF_964248465_00815 and CLOINNGCF_964248465_06685) or (CLOINNGCF_964248465_04030 and CLOINNGCF_964248465_04035 and CLOINNGCF_964248465_06670).
- ATP [cytosol] + H2O [cytosol] + D-Ribose [cytosol] -> ADP [cytosol] + H+ [cytosol] + Phosphate [cytosol] + D-Ribose [extracellular space]. D ribose transport out via ABC system, encoded by CLOINNGCF_964248465_00805 and CLOINNGCF_964248465_06685.
Boundary reactions, extracellular space, both ways: 4-Hydroxy-benzyl alcohol; L Arabinitol.

Genes: CLOINNGCF_964248465_04565, CLOINNGCF_964248465_06085, CLOINNGCF_964248465_16505, CLOINNGCF_964248465_10010, CLOINNGCF_964248465_00075, CLOINNGCF_964248465_00080, CLOINNGCF_964248465_02785, CLOINNGCF_964248465_05580, CLOINNGCF_964248465_08315, CLOINNGCF_964248465_08320, CLOINNGCF_964248465_17755, CLOINNGCF_964248465_16210, CLOINNGCF_964248465_16215, CLOINNGCF_964248465_16220, CLOINNGCF_964248465_16225, CLOINNGCF_964248465_16230, CLOINNGCF_964248465_02485, CLOINNGCF_964248465_11380, CLOINNGCF_964248465_04030, CLOINNGCF_964248465_04035, CLOINNGCF_964248465_04320, CLOINNGCF_964248465_02600, CLOINNGCF_964248465_02605, CLOINNGCF_964248465_12570, CLOINNGCF_964248465_17750, CLOINNGCF_964248465_08355, CLOINNGCF_964248465_11350, CLOINNGCF_964248465_11355, CLOINNGCF_964248465_11360, CLOINNGCF_964248465_07105, CLOINNGCF_964248465_09370, CLOINNGCF_964248465_09700, CLOINNGCF_964248465_11875, CLOINNGCF_964248465_20280, CLOINNGCF_964248465_19815, CLOINNGCF_964248465_19820, CLOINNGCF_964248465_07555, CLOINNGCF_964248465_09405, CLOINNGCF_964248465_17980, CLOINNGCF_964248465_03880, CLOINNGCF_964248465_00025, CLOINNGCF_964248465_06115, CLOINNGCF_964248465_11995, CLOINNGCF_964248465_04175, CLOINNGCF_964248465_12650, CLOINNGCF_964248465_15240, CLOINNGCF_964248465_08165, CLOINNGCF_964248465_09390, CLOINNGCF_964248465_16125, CLOINNGCF_964248465_16190, CLOINNGCF_964248465_16195, CLOINNGCF_964248465_16200, CLOINNGCF_964248465_01190, CLOINNGCF_964248465_05865, CLOINNGCF_964248465_07895, CLOINNGCF_964248465_12625, CLOINNGCF_964248465_07890, CLOINNGCF_964248465_03290, CLOINNGCF_964248465_03295, CLOINNGCF_964248465_03300, CLOINNGCF_964248465_11315, CLOINNGCF_964248465_05240, CLOINNGCF_964248465_10760, CLOINNGCF_964248465_02630, CLOINNGCF_964248465_08390, CLOINNGCF_964248465_06755, CLOINNGCF_964248465_06760, CLOINNGCF_964248465_09985, CLOINNGCF_964248465_09990, CLOINNGCF_964248465_10160, CLOINNGCF_964248465_10165, CLOINNGCF_964248465_01855, CLOINNGCF_964248465_01860, CLOINNGCF_964248465_07845, CLOINNGCF_964248465_05235, CLOINNGCF_964248465_12605, CLOINNGCF_964248465_12610, CLOINNGCF_964248465_12615, CLOINNGCF_964248465_17050, CLOINNGCF_964248465_04775, CLOINNGCF_964248465_10505, CLOINNGCF_964248465_10510, CLOINNGCF_964248465_14520, CLOINNGCF_964248465_11160, CLOINNGCF_964248465_14620, CLOINNGCF_964248465_16700, CLOINNGCF_964248465_21585, CLOINNGCF_964248465_12495, CLOINNGCF_964248465_12500, CLOINNGCF_964248465_12505, CLOINNGCF_964248465_12515, CLOINNGCF_964248465_11050, CLOINNGCF_964248465_11060, CLOINNGCF_964248465_14515, CLOINNGCF_964248465_02810, CLOINNGCF_964248465_10275, CLOINNGCF_964248465_16860, CLOINNGCF_964248465_06570, CLOINNGCF_964248465_06580, CLOINNGCF_964248465_13275, CLOINNGCF_964248465_16855, CLOINNGCF_964248465_04430, CLOINNGCF_964248465_06670, CLOINNGCF_964248465_04575, CLOINNGCF_964248465_12055, CLOINNGCF_964248465_12535, CLOINNGCF_964248465_04855, CLOINNGCF_964248465_12595, CLOINNGCF_964248465_11340, CLOINNGCF_964248465_06110, CLOINNGCF_964248465_04420, CLOINNGCF_964248465_21800, CLOINNGCF_964248465_04415, CLOINNGCF_964248465_07500, CLOINNGCF_964248465_07490, CLOINNGCF_964248465_07495, CLOINNGCF_964248465_07465, CLOINNGCF_964248465_15105, CLOINNGCF_964248465_07470, CLOINNGCF_964248465_07475, CLOINNGCF_964248465_04300, CLOINNGCF_964248465_04315, CLOINNGCF_964248465_02750, CLOINNGCF_964248465_11245, CLOINNGCF_964248465_16080, CLOINNGCF_964248465_14850, CLOINNGCF_964248465_07945, CLOINNGCF_964248465_19095, CLOINNGCF_964248465_07950, CLOINNGCF_964248465_07955, CLOINNGCF_964248465_16560, CLOINNGCF_964248465_16575, CLOINNGCF_964248465_16620, CLOINNGCF_964248465_10900, CLOINNGCF_964248465_12110, CLOINNGCF_964248465_04675, CLOINNGCF_964248465_04670, CLOINNGCF_964248465_00020, CLOINNGCF_964248465_16375, CLOINNGCF_964248465_12405, CLOINNGCF_964248465_18810, CLOINNGCF_964248465_04710, CLOINNGCF_964248465_06025, CLOINNGCF_964248465_01795, CLOINNGCF_964248465_01800, CLOINNGCF_964248465_01805, CLOINNGCF_964248465_06260, CLOINNGCF_964248465_14420, CLOINNGCF_964248465_01810, CLOINNGCF_964248465_09705, CLOINNGCF_964248465_19690, CLOINNGCF_964248465_15165, CLOINNGCF_964248465_21845, CLOINNGCF_964248465_22000, CLOINNGCF_964248465_21835, CLOINNGCF_964248465_21840, CLOINNGCF_964248465_20790, CLOINNGCF_964248465_00805, CLOINNGCF_964248465_00810, CLOINNGCF_964248465_05755, CLOINNGCF_964248465_06685, CLOINNGCF_964248465_00815, CLOINNGCF_964248465_07450, CLOINNGCF_964248465_20825, CLOINNGCF_964248465_10565, CLOINNGCF_964248465_07110, CLOINNGCF_964248465_03280, CLOINNGCF_964248465_06095, CLOINNGCF_964248465_06100, CLOINNGCF_964248465_06105, CLOINNGCF_964248465_06145, CLOINNGCF_964248465_11705

Subsystem: Transport